Cardiolipin Biosynthesis CL(i-12:0/17:0/a-17:0/i-18:0) (SMP0665248)

Organism: Rattus norvegicus
Category: Metabolite Pathway / Metabolic
Propagated by homology from SMP0224739

Summary:
Cardiolipin (CL) is an important component of the inner mitochondrial membrane where it constitutes about 20% of the total lipid composition. It is essential for the optimal function of numerous enzymes that are involved in mitochondrial energy metabolism (Wikipedia). Cardiolipin biosynthesis occurs mainly in the mitochondria, but there also exists an alternative synthesis route for CDP-diacylglycerol that takes place in the endoplasmic reticulum. This second route may supplement this pathway. All membrane-localized enzymes are coloured dark green in the image. First, dihydroxyacetone phosphate (or glycerone phosphate) from glycolysis is used by the cytosolic enzyme glycerol-3-phosphate dehydrogenase [NAD(+)] to synthesize sn-glycerol 3-phosphate. Second, the mitochondrial outer membrane enzyme glycerol-3-phosphate acyltransferase esterifies an acyl-group to the sn-1 position of sn-glycerol 3-phosphate to form 1-acyl-sn-glycerol 3-phosphate (lysophosphatidic acid or LPA). Third, the enzyme 1-acyl-sn-glycerol-3-phosphate acyltransferase converts LPA into phosphatidic acid (PA or 1,2-diacyl-sn-glycerol 3-phosphate) by esterifying an acyl-group to the sn-2 position of the glycerol backbone. PA is then transferred to the inner mitochondrial membrane to continue cardiolipin synthesis. Fourth, magnesium-dependent phosphatidate cytidylyltransferase catalyzes the conversion of PA into CDP-diacylglycerol. Fifth, CDP-diacylglycerol--glycerol-3-phosphate 3-phosphatidyltransferase synthesizes phosphatidylglycerophosphate (PGP). Sixth, phosphatidylglycerophosphatase and protein-tyrosine phosphatase dephosphorylates PGP to form phosphatidylglycerol (PG). Last, cardiolipin synthase catalyzes the synthesis of cardiolipin by transferring a phosphatidyl group from a second CDP-diacylglycerol to PG. It requires a divalent metal cation cofactor.

References:
PMID 15057822, PMID 22673903, PMID 15489334, PMID 15632090